De Novo Triacylglycerol Biosynthesis TG(14:1(9Z)/22:0/22:5(7Z,10Z,13Z,16Z,19Z)) (SMP0020757, PW021632)

Organism: Homo sapiens
Category: Metabolic

Description:
A triglyceride (TG, triacylglycerol, TAG, or triacylglyceride) is an ester derived from glycerol and three fatty acids. Triglycerides are the main constituents of body fat in humans and other animals, as well as vegetable fat. They are also present in the blood to enable the bidirectional transference of adipose fat and blood glucose from the liver, and are a major component of human skin oils. (Wikipedia) De novo biosynthesis of triglycerides is also known as the phosphatidic acid pathway, and it is mainly associated with the liver and adipose tissue. All membrane-localized enzymes are coloured dark green in the image. First, dihydroxyacetone phosphate (or glycerone phosphate) from glycolysis is used by the cytosolic enzyme glycerol-3-phosphate dehydrogenase [NAD(+)] to synthesize sn-glycerol 3-phosphate. Second, the mitochondrial outer membrane enzyme glycerol-3-phosphate acyltransferase esterifies an acyl-group to the sn-1 position of sn-glycerol 3-phosphate to form 1-acyl-sn-glycerol 3-phosphate (lysophosphatidic acid or LPA). The next three steps are localized to the endoplasmic reticulum membrane. The enzyme 1-acyl-sn-glycerol-3-phosphate acyltransferase converts LPA into phosphatidic acid (1,2-diacyl-sn-glycerol 3-phosphate) by esterifying an acyl-group to the sn-2 position of the glycerol backbone. Next, magnesium-dependent phosphatidate phosphatase catalyzes the conversion of phosphatidic acid into diacylglycerol. Last, the enzyme diacylglycerol O-acyltransferase synthesizes triacylglycerol from diacylglycerol and a fatty acyl-CoA.

Steps:
1. NADH + Dihydroxyacetone phosphate + Hydrogen Ion => NAD + Glycerol 3-phosphate; catalyst: Glycerol-3-phosphate dehydrogenase [NAD(+)], cytoplasmic (GPD1)
2. Myristoleoyl-CoA + Glycerol 3-phosphate => Coenzyme A + LPA(14:1(9Z)/0:0); catalyst: Glycerol-3-phosphate acyltransferase 1, mitochondrial (GPAM)
3. Docosanoyl-CoA + LPA(14:1(9Z)/0:0) => Coenzyme A + PA(14:1(9Z)/22:0); catalyst: 1-acyl-sn-glycerol-3-phosphate acyltransferase alpha (AGPAT1)
4. Water + PA(14:1(9Z)/22:0) => Phosphate + DG(14:1(9Z)/22:0/0:0); catalyst: Phosphatidate phosphatase LPIN1 (LPIN1)
5. Clupanodonoyl-CoA + DG(14:1(9Z)/22:0/0:0) => Coenzyme A + TG(14:1(9Z)/22:0/22:5(7Z,10Z,13Z,16Z,19Z)); catalyst: Diacylglycerol O-acyltransferase 1 (DGAT1)

Linked pathways:
Glycolysis via Dihydroxyacetone phosphate

Proteins:
Glycerol-3-phosphate acyltransferase 1, mitochondrial (GPAM, Q9HCL2); Glycerol-3-phosphate dehydrogenase [NAD(+)], cytoplasmic (GPD1, P21695); 1-acyl-sn-glycerol-3-phosphate acyltransferase alpha (AGPAT1, Q99943); Diacylglycerol O-acyltransferase 1 (DGAT1, O75907); Phosphatidate phosphatase LPIN1 (LPIN1, Q14693)

Metabolites:
Clupanodonoyl-CoA; Coenzyme A; DG(14:1(9Z)/22:0/0:0); Dihydroxyacetone phosphate; Docosanoyl-CoA; Glycerol 3-phosphate; Hydrogen Ion; LPA(14:1(9Z)/0:0); Myristoleoyl-CoA; NAD; NADH; PA(14:1(9Z)/22:0); Phosphate; TG(14:1(9Z)/22:0/22:5(7Z,10Z,13Z,16Z,19Z)); Water

References:
PMID 18238778, PMID 21873652, PMID 16214399, PMID 8944226, PMID 24549054, PMID 7772607, PMID 14702039, PMID 17974005